GCA_010669225.1 (dienerlab/2026_strain_course): curacin A biosynthesis
Organism: an organism or community that the file does not name
3 reactions and 3 genes.

- H+ + Malonyl-CoA => CO2 + Acetyl-CoA in the cytosol. malonyl-CoA carboxy-lyase (acetyl-CoA-forming) (EC 4.1.1.9), encoded by CP048627_1_578.
- Methylmalonyl-CoA => CO2 + Propionyl-CoA in the cytosol. Methylmalonyl-CoA carboxy-lyase (EC 4.1.1.9), encoded by (CP048627_1_1908 and CP048627_1_1930) or CP048627_1_578.
- H+ + L-methylmalonyl-CoA => CO2 + Propionyl-CoA in the cytosol. methylmalonyl-CoA carboxy-lyase (EC 4.1.1.9), encoded by (CP048627_1_1908 and CP048627_1_1930) or CP048627_1_578.